SRR9222265.asm1 (Gibbons-Lab/2021_microbiome_course_data): Fatty acid synthesis
Organism: an organism or community that the file does not name
4 reactions and 6 genes.
The model file names no subsystems; reactions are grouped by the subsystem or pathway that their identifiers have in BiGG, VMH, KEGG or MetaCyc, so a group may be only a fragment of its pathway.

1. Fatty acid biosynthesis (n-C14:1) (FASC141ACP)
   Dodecanoyl-ACP (n-C12:0ACP) + 2 H+ + Malonyl-[acyl-carrier protein] + NADPH → Acyl carrier protein + CO2 + H2O + NADP+ + Cis-tetradec-7-enoyl-[acyl-carrier protein] (n-C14:1)  (cytosol)
   Genes: (k141_108_24 and k141_254_5 and k141_79_66) or (k141_108_24 and k141_193_75 and k141_254_5 and k141_79_66)
   MetaNetX MNXR99417

2. B-ketoacyl synthetase (octadecanoate) (KAS13), EC 2.3.1.41
   Acetyl-CoA + 23 H+ + 8 Malonyl CoA + 16 NADPH → 8 CO2 + 9 CoA + 7 H2O + 16 NADP+ + Octadecanoate (n-C18:0)  (cytosol)
   Genes: (k141_108_24 and k141_193_75 and k141_274_4 and k141_79_66) or (k141_108_24 and k141_193_75 and k141_263_55 and k141_274_4 and k141_79_66)
   MetaNetX MNXR100911

3. B-ketoacyl synthetase (n-C18:1) (KAS17)
   Acetyl-CoA + 22 H+ + 8 Malonyl CoA + 15 NADPH → 8 CO2 + 9 CoA + 7 H2O + 15 NADP+ + Octadecenoate (n-C18:1)  (cytosol)
   Genes: (k141_108_24 and k141_193_75 and k141_274_4 and k141_79_66) or (k141_108_24 and k141_193_75 and k141_263_55 and k141_274_4 and k141_79_66)
   MetaNetX MNXR100915

4. B-ketoacyl synthetase (n-C16:1) (KAS7)
   Acetyl-CoA + 19 H+ + 7 Malonyl CoA + 13 NADPH → 7 CO2 + 8 CoA + 6 H2O + Hexadecenoate (n-C16:1) + 13 NADP+  (cytosol)
   Genes: (k141_108_24 and k141_193_75 and k141_274_4 and k141_79_66) or (k141_108_24 and k141_193_75 and k141_263_55 and k141_274_4 and k141_79_66)
   MetaNetX MNXR100923

Genes: k141_108_24, k141_254_5, k141_79_66, k141_193_75, k141_274_4, k141_263_55